Phosphatidylcholine Biosynthesis PC(22:5(7Z,10Z,13Z,16Z,19Z)/18:1(9Z)) (PW152105)

Organism: Bos taurus
Category: Metabolic
Propagated by homology from PW015818

Reactions among these elements
1. Ethanolamine + Adenosine triphosphate => O-Phosphoethanolamine + Adenosine diphosphate + Hydrogen Ion; catalyst: Choline/ethanolamine kinase
2. Cytidine triphosphate + O-Phosphoethanolamine => Pyrophosphate + CDP-ethanolamine; catalyst: Ethanolamine-phosphate cytidylyltransferase (PCYT2)
3. CDP-ethanolamine + DG(22:5(7Z,10Z,13Z,16Z,19Z)/18:1(9Z)/0:0) => Cytidine monophosphate + PE(22:5(7Z,10Z,13Z,16Z,19Z)/18:1(9Z)); catalyst: Choline/ethanolaminephosphotransferase
4. S-Adenosylmethionine + PE(22:5(7Z,10Z,13Z,16Z,19Z)/18:1(9Z)) => S-Adenosylhomocysteine + PE-NMe(22:5(7Z,10Z,13Z,16Z,19Z)/18:1(9Z)); catalyst: Phosphatidylethanolamine N-methyltransferase
5. PE-NMe(22:5(7Z,10Z,13Z,16Z,19Z)/18:1(9Z)) + S-Adenosylmethionine => PE-NMe2(22:5(7Z,10Z,13Z,16Z,19Z)/18:1(9Z)) + S-Adenosylhomocysteine; catalyst: Phosphatidylethanolamine N-methyltransferase
6. S-Adenosylmethionine + PE-NMe2(22:5(7Z,10Z,13Z,16Z,19Z)/18:1(9Z)) => S-Adenosylhomocysteine + PC(22:5(7Z,10Z,13Z,16Z,19Z)/18:1(9Z)); catalyst: Phosphatidylethanolamine N-methyltransferase
7. Choline + Adenosine triphosphate => Phosphorylcholine + Adenosine diphosphate; catalyst: Choline/ethanolamine kinase
8. Phosphorylcholine + Cytidine triphosphate + Hydrogen Ion => CDP-Choline + Pyrophosphate; catalyst: Choline-phosphate cytidylyltransferase (PCYT2)
9. CDP-Choline + DG(22:5(7Z,10Z,13Z,16Z,19Z)/18:1(9Z)/0:0) => Cytidine monophosphate + Hydrogen Ion + PC(22:5(7Z,10Z,13Z,16Z,19Z)/18:1(9Z)); catalyst: Choline/ethanolaminephosphotransferase
10. Phosphorylcholine => CDP-Choline; catalyst: Choline-phosphate cytidylyltransferase A (PCYT2)
11. PS(22:5(7Z,10Z,13Z,16Z,19Z)/18:1(9Z)) => PE(22:5(7Z,10Z,13Z,16Z,19Z)/18:1(9Z)) + Carbon dioxide; catalyst: Phosphatidylserine decarboxylase

Proteins
Ethanolamine-phosphate cytidylyltransferase (PCYT2, Q5EA75); Phosphatidylethanolamine N-methyltransferase (PEMT, Q7YRH6); Choline-phosphate cytidylyltransferase; Choline/ethanolamine kinase; Choline/EthanolaminePhosphoTransferase

Genes in the diagram
CHKA, CHPT1

Metabolites
Adenosine diphosphate; Adenosine triphosphate; Carbon dioxide; CDP-Choline; CDP-ethanolamine; Choline; Cytidine monophosphate; Cytidine triphosphate; DG(22:5(7Z,10Z,13Z,16Z,19Z)/18:1(9Z)/0:0); Ethanolamine; Hydrogen Ion; O-Phosphoethanolamine; PC(22:5(7Z,10Z,13Z,16Z,19Z)/18:1(9Z)); PE(22:5(7Z,10Z,13Z,16Z,19Z)/18:1(9Z)); PE-NMe(22:5(7Z,10Z,13Z,16Z,19Z)/18:1(9Z)); PE-NMe2(22:5(7Z,10Z,13Z,16Z,19Z)/18:1(9Z)); Phosphorylcholine; PS(22:5(7Z,10Z,13Z,16Z,19Z)/18:1(9Z)); Pyrophosphate; S-Adenosylhomocysteine; S-Adenosylmethionine

Description
Phosphatidylcholines (PC) are a class of phospholipids that incorporate a phosphocholine headgroup into a diacylglycerol backbone. They are the most abundant phospholipid in eukaryotic cell membranes and has both structural and signalling roles. In eukaryotes, there exist two phosphatidylcholine biosynthesis pathways: the Kennedy pathway and the methylation pathway. The Kennedy pathway begins with the direct phosphorylation of free choline into phosphocholine followed by conversion into CDP-choline and subsequently phosphatidylcholine. It is the major synthesis route in animals. The methylation pathway involves the 3 successive methylations of phosphatidylethanolamine to form phosphatidylcholine. The first reaction of the Kennedy pathway involves the cytosol-localized enzyme choline/ethanolamine kinase catalyzing the conversion of choline into phosphocholine. Second, choline-phosphate cytidylyltransferase, localized to the endoplasmic reticulum membrane, catalyzes the conversion of phosphocholine to CDP-choline. Last, choline/ethanolaminephosphotransferase catalyzes phosphatidylcholine biosynthesis from CDP-choline. It requires either magnesium or manganese ions as cofactors. A parallel Kennedy pathway forms phosphatidylethanolamine from ethanolamine - the only difference being a different enzyme, ethanolamine-phosphate cytidylyltransferase, catalyzing the second step. Phosphatidylethanolamine is also synthesized from phosphatidylserine in the mitochondrial membrane by phosphatidylserine decarboxylase. Phosphatidylethanolamine funnels into the methylation pathway in which phosphatidylethanolamine N-methyltransferase (PEMT) then catalyzes three sequential N-methylation steps to convert phosphatidylethanolamine to phosphatidylcholine. PEMT uses S-adenosyl-L-methionine as a methyl donor.